# Integrated stress response (ISR) signaling pathway - Streptomyces sp. CMC78
KEGG pathway stcm04156
Organism: Streptomyces sp. CMC78 (Prokaryotes > Bacteria > Actinomycetota > Streptomyces)
Projected from a reference pathway through KEGG orthologs, so not all of it need apply to this organism.
Only part of this genome's gene assignments is listed here.
Class: Cellular Processes > Cell growth and death

[Genes]
  dnaK (SCMC78_33210): molecular chaperone DnaK [K04043]
  groL_1 (SCMC78_26020): chaperonin GroEL [K04077; EC 5.6.1.7]
  groL_2 (SCMC78_31180): chaperonin GroEL [K04077; EC 5.6.1.7]
